modelKMX_Hemoglobin (edkerk/pcSecYeastSpecies): Reactions with no subsystem (part 37 of 106)
Organism: an organism or community that the file does not name
17128 reactions and 738 genes.

8048. KLMA_80225_OG_M1_ER no real function4
   KLMA_80225_OG_M1_misf_G2 -> KLMA_80225_OG_M1_misf_G3  (endoplasmic reticulum)

8049. KLMA 80225 OG M1 GPImisfoldII
   KLMA_80225_OG_M1_misf_G3 -> KLMA_80225_OG_M1_misf_G4  (endoplasmic reticulum)

8050. KLMA_80225_OG_M1_Survaliancecplx formation of misfoled protein_Yos9p_Hrd3p_Hrd1p_Usa1p_Der1p
   KLMA_80225_OG_M1_misf_G4 -> KLMA_80225_OG_M1_misf_G5  (endoplasmic reticulum)

8051. KLMA_80225_degradation_misfolding_c
   KLMA 80225 misfolding -> KLMA 80225 subunit  (cytoplasm)

8052. r_KLMA_80225_subunit_degradation
   694 ATP + 694 H2O + KLMA 80225 subunit -> 694 H+ + 694 ADP + 694 phosphate + 46 L-glycine + 25 L-serine + 42 L-glutamate + 15 L-glutamine + 37 L-aspartate + 31 L-alanine + 20 L-asparagine + 19 L-arginine + 35 L-threonine + 3 L-cysteine + 12 L-tryptophan + 14 L-methionine + 47 L-leucine + 17 L-valine + 33 L-isoleucine + 37 L-lysine + 33 L-proline + 13 L-histidine + 28 L-phenylalanine + 28 L-tyrosine  (cytoplasm)

8053. KLMA 80225 OG M1 cycle accumulation
   KLMA_80225_OG_M1_misf -> KLMA_80225_OG_M1_misf2  (endoplasmic reticulum)

8054. KLMA 80225 OG M1 GLOG Golgi O linked manosylation I sec Kre2p ktr1p ktr3p complex
   3 GDP-alpha-D-mannose[Golgi] + KLMA 80225 OG M1[Golgi] -> 3 GDP[Golgi] + KLMA 80225 OG M1 GOG G1[Golgi]  (Golgi)

8055. KLMA 80225 OG M1 GLOG Golgi O linked manosylation II sec Mnn1p complex
   2 GDP-alpha-D-mannose[Golgi] + KLMA 80225 OG M1 GOG G1[Golgi] -> 2 GDP[Golgi] + KLMA 80225 OG M1 GOG G2[Golgi]  (Golgi)

8056. KLMA_80225_OG_M1_GOG_G2 Mature
   KLMA 80225 OG M1 GOG G2[Golgi] -> KLMA 80225 OG M1 GOG G2 mature[Golgi]  (Golgi)

8057. KLMA 80225 OG M1 GOG G2 mature transportFromGolgiToOthercompartment
   KLMA 80225 OG M1 GOG G2 mature[Golgi] -> KLMA 80225 folding[Golgi]  (Golgi)

8058. KLMA 80229 M9 ERAD2B
   KLMA_80229_M9_misf -> KLMA_80229_M9_misf_G1  (endoplasmic reticulum)

8059. KLMA 80229 M9 GPImisfoldII
   KLMA_80229_M9_misf_G3 -> KLMA_80229_M9_misf_G4  (endoplasmic reticulum)

8060. KLMA 80229 M9 sec Cue1p Ubc6p Ubc7p Hrd1p Hrd3p Der1p complex
   KLMA_80229_M9_misf_G4 -> KLMA_80229_M9_misf_G5  (endoplasmic reticulum)

8061. KLMA 80229 M9 ERADM2 sec Cue1p Ubc6p Ubc7p Doa10p complex
   KLMA_80229_M9_misf_G4 -> KLMA_80229_M9_misf_G5  (endoplasmic reticulum)

8062. KLMA_80229_degradation_misfolding_c
   KLMA 80229 misfolding -> KLMA 80229 subunit  (cytoplasm)

8063. r_KLMA_80229_subunit_degradation
   133 ATP + 133 H2O + KLMA 80229 subunit -> 133 H+ + 133 ADP + 133 phosphate + 5 L-glycine + 8 L-serine + L-glutamate + 5 L-glutamine + 2 L-aspartate + 6 L-alanine + 7 L-asparagine + 3 L-arginine + 2 L-threonine + L-cysteine + L-methionine + 18 L-leucine + 11 L-valine + 8 L-isoleucine + 5 L-lysine + 3 L-proline + 2 L-histidine + 14 L-phenylalanine + 2 L-tyrosine  (cytoplasm)

8064. KLMA 80229 M9 cycle accumulation
   KLMA_80229_M9_misf -> KLMA_80229_M9_misf2  (endoplasmic reticulum)

8065. KLMA 80229 M8 GLNG Golgi N linked glycosylation I sec Och1p complex
   GDP-alpha-D-mannose[Golgi] + KLMA 80229 M8[Golgi] -> GDP[Golgi] + KLMA 80229 M8 GNG G1[Golgi]  (Golgi)

8066. KLMA 80229 M8 GLNG Golgi N linked glycosylation II sec MPOLI complex
   GDP-alpha-D-mannose[Golgi] + KLMA 80229 M8 GNG G1[Golgi] -> GDP[Golgi] + KLMA 80229 M8 GNG G2[Golgi]  (Golgi)

8067. KLMA 80229 M8 GLNG Golgi N linked glycosylation III sec MPoLII complex
   7.8 GDP-alpha-D-mannose[Golgi] + KLMA 80229 M8 GNG G2[Golgi] -> 7.8 GDP[Golgi] + KLMA 80229 M8 GNG G3[Golgi]  (Golgi)

8068. KLMA 80229 M8 GLNG Golgi N linked glycosylation II sec Mnn1p Mnn2p Mnn5p complex
   GDP-alpha-D-mannose[Golgi] + KLMA 80229 M8 GNG G3[Golgi] -> GDP[Golgi] + KLMA 80229 M8 GNG G4[Golgi]  (Golgi)

8069. KLMA_80229_M8_GNG_G4 Mature
   KLMA 80229 M8 GNG G4[Golgi] -> KLMA 80229 M8 GNG G4 mature[Golgi]  (Golgi)

8070. KLMA_80233 folding into vm
   KLMA_80233_peptide -> KLMA_80233_folding  (vacuolar membrane)

8071. KLMA_80233 Misfolding
   KLMA_80233_folding -> KLMA_80233_misfolding  (vacuolar membrane)

8072. KLMA_80233 Misfolding
   KLMA_80233_misfolding -> KLMA_80233_subunit  (vacuolar membrane)

8073. KLMA 80235 GPI G6 ERAD2B
   KLMA_80235_GPI_G6_misf -> KLMA_80235_GPI_G6_misf_G1  (endoplasmic reticulum)

8074. KLMA_80235_GPI_G6_ER no real function3
   KLMA_80235_GPI_G6_misf_G1 -> KLMA_80235_GPI_G6_misf_G2  (endoplasmic reticulum)

8075. KLMA_80235_GPI_G6_ER no real function4
   KLMA_80235_GPI_G6_misf_G2 -> KLMA_80235_GPI_G6_misf_G3  (endoplasmic reticulum)

8076. KLMA_80235_GPI_G6_Survaliancecplx formation of misfoled protein_Yos9p_Hrd3p_Hrd1p_Usa1p_Der1p
   KLMA_80235_GPI_G6_misf_G4 -> KLMA_80235_GPI_G6_misf_G5  (endoplasmic reticulum)

8077. KLMA 80235 GPI G6 ERAD sec Dsk2p Rad23p Uba1p complex
   KLMA 80235 GPI G6 misf G6 -> KLMA 80235 misfolding  (cytoplasm)

8078. KLMA_80235_degradation_misfolding_c
   KLMA 80235 misfolding -> KLMA 80235 subunit  (cytoplasm)

8079. r_KLMA_80235_subunit_degradation
   339 ATP + 339 H2O + KLMA 80235 subunit -> 339 H+ + 339 ADP + 339 phosphate + 7 L-glycine + 19 L-serine + 27 L-glutamate + 25 L-glutamine + 14 L-aspartate + 14 L-alanine + 18 L-asparagine + 13 L-arginine + 17 L-threonine + L-cysteine + 5 L-methionine + 23 L-leucine + 15 L-valine + 24 L-isoleucine + 16 L-lysine + 5 L-proline + 9 L-histidine + 5 L-phenylalanine + 5 L-tyrosine  (cytoplasm)

8080. KLMA 80235 GPI G6 cycle accumulation
   KLMA_80235_GPI_G6_misf -> KLMA_80235_GPI_G6_misf2  (endoplasmic reticulum)

8081. KLMA_80235_GPI_G6 Mature
   KLMA 80235 GPI G6[Golgi] -> KLMA 80235 GPI G6 mature[Golgi]  (Golgi)

8082. KLMA_80238_ERAD2B
   KLMA_80238_misf -> KLMA_80238_misf_G1  (endoplasmic reticulum)

8083. KLMA_80238_ER no real function3
   KLMA_80238_misf_G1 -> KLMA_80238_misf_G2  (endoplasmic reticulum)

8084. KLMA_80238_ER no real function4
   KLMA_80238_misf_G2 -> KLMA_80238_misf_G3  (endoplasmic reticulum)

8085. KLMA 80238 GPImisfoldII
   KLMA_80238_misf_G3 -> KLMA_80238_misf_G4  (endoplasmic reticulum)

8086. KLMA_80238_Survaliancecplx formation of misfoled protein_Yos9p_Hrd3p_Hrd1p_Usa1p_Der1p
   KLMA_80238_misf_G4 -> KLMA_80238_misf_G5  (endoplasmic reticulum)

8087. KLMA 80238 ERAD sec Dsk2p Rad23p Uba1p complex
   KLMA 80238 misf G6 -> KLMA 80238 misfolding  (cytoplasm)

8088. KLMA_80238_degradation_misfolding_c
   KLMA 80238 misfolding -> KLMA 80238 subunit  (cytoplasm)

8089. r_KLMA_80238_subunit_degradation
   373 ATP + 373 H2O + KLMA 80238 subunit -> 373 H+ + 373 ADP + 373 phosphate + 20 L-glycine + 21 L-serine + 17 L-glutamate + 11 L-glutamine + 25 L-aspartate + 15 L-alanine + 15 L-asparagine + 11 L-arginine + 14 L-threonine + 5 L-cysteine + 7 L-tryptophan + 7 L-methionine + 18 L-leucine + 17 L-valine + 10 L-isoleucine + 21 L-lysine + 24 L-proline + 7 L-histidine + 14 L-phenylalanine + 9 L-tyrosine  (cytoplasm)

8090. KLMA_80238_cycle_accumulation
   KLMA_80238_misf -> KLMA_80238_misf2  (endoplasmic reticulum)

8091. KLMA_80238 Mature
   KLMA_80238[Golgi] -> KLMA 80238 mature[Golgi]  (Golgi)

8092. KLMA_80273_ERAD2B
   KLMA_80273_misf -> KLMA_80273_misf_G1  (endoplasmic reticulum)

8093. KLMA_80273_ER no real function3
   KLMA_80273_misf_G1 -> KLMA_80273_misf_G2  (endoplasmic reticulum)

8094. KLMA_80273_ER no real function4
   KLMA_80273_misf_G2 -> KLMA_80273_misf_G3  (endoplasmic reticulum)

8095. KLMA 80273 GPImisfoldII
   KLMA_80273_misf_G3 -> KLMA_80273_misf_G4  (endoplasmic reticulum)

8096. KLMA_80273_Survaliancecplx formation of misfoled protein_Yos9p_Hrd3p_Hrd1p_Usa1p_Der1p
   KLMA_80273_misf_G4 -> KLMA_80273_misf_G5  (endoplasmic reticulum)

8097. KLMA 80273 ERAD sec Dsk2p Rad23p Uba1p complex
   KLMA 80273 misf G6 -> KLMA 80273 misfolding  (cytoplasm)

8098. KLMA_80273_degradation_misfolding_c
   KLMA 80273 misfolding -> KLMA 80273 subunit  (cytoplasm)

8099. r_KLMA_80273_subunit_degradation
   743 ATP + 743 H2O + KLMA 80273 subunit -> 743 H+ + 743 ADP + 743 phosphate + 47 L-glycine + 49 L-serine + 23 L-glutamate + 19 L-glutamine + 23 L-aspartate + 45 L-alanine + 21 L-asparagine + 18 L-arginine + 40 L-threonine + 9 L-cysteine + 7 L-tryptophan + 19 L-methionine + 53 L-leucine + 40 L-valine + 49 L-isoleucine + 27 L-lysine + 20 L-proline + 9 L-histidine + 38 L-phenylalanine + 17 L-tyrosine  (cytoplasm)

8100. KLMA_80273_cycle_accumulation
   KLMA_80273_misf -> KLMA_80273_misf2  (endoplasmic reticulum)

8101. KLMA_80273 Mature
   KLMA_80273[Golgi] -> KLMA 80273 mature[Golgi]  (Golgi)

8102. KLMA 80276 M9 ERAD2B
   KLMA_80276_M9_misf -> KLMA_80276_M9_misf_G1  (endoplasmic reticulum)

8103. KLMA 80276 M9 GPImisfoldII
   KLMA_80276_M9_misf_G3 -> KLMA_80276_M9_misf_G4  (endoplasmic reticulum)

8104. KLMA_80276_M9_Survaliancecplx formation of misfoled protein_Yos9p_Hrd3p_Hrd1p_Usa1p_Der1p
   KLMA_80276_M9_misf_G4 -> KLMA_80276_M9_misf_G5  (endoplasmic reticulum)

8105. KLMA_80276_degradation_misfolding_c
   KLMA 80276 misfolding -> KLMA 80276 subunit  (cytoplasm)

8106. r_KLMA_80276_subunit_degradation
   539 ATP + 539 H2O + KLMA 80276 subunit -> 539 H+ + 539 ADP + 539 phosphate + 29 L-glycine + 28 L-serine + 18 L-glutamate + 11 L-glutamine + 16 L-aspartate + 16 L-alanine + 18 L-asparagine + 14 L-arginine + 22 L-threonine + 10 L-cysteine + 11 L-tryptophan + 10 L-methionine + 67 L-leucine + 19 L-valine + 30 L-isoleucine + 20 L-lysine + 18 L-proline + 8 L-histidine + 23 L-phenylalanine + 28 L-tyrosine  (cytoplasm)

8107. KLMA 80276 M9 cycle accumulation
   KLMA_80276_M9_misf -> KLMA_80276_M9_misf2  (endoplasmic reticulum)

8108. KLMA 80276 M8 GLNG Golgi N linked glycosylation I sec Och1p complex
   3 GDP-alpha-D-mannose[Golgi] + KLMA 80276 M8[Golgi] -> 3 GDP[Golgi] + KLMA 80276 M8 GNG G1[Golgi]  (Golgi)

8109. KLMA 80276 M8 GLNG Golgi N linked glycosylation II sec MPOLI complex
   3 GDP-alpha-D-mannose[Golgi] + KLMA 80276 M8 GNG G1[Golgi] -> 3 GDP[Golgi] + KLMA 80276 M8 GNG G2[Golgi]  (Golgi)

8110. KLMA 80276 M8 GLNG Golgi N linked glycosylation III sec MPoLII complex
   23.4 GDP-alpha-D-mannose[Golgi] + KLMA 80276 M8 GNG G2[Golgi] -> 23.4 GDP[Golgi] + KLMA 80276 M8 GNG G3[Golgi]  (Golgi)

8111. KLMA 80276 M8 GLNG Golgi N linked glycosylation II sec Mnn1p Mnn2p Mnn5p complex
   3 GDP-alpha-D-mannose[Golgi] + KLMA 80276 M8 GNG G3[Golgi] -> 3 GDP[Golgi] + KLMA 80276 M8 GNG G4[Golgi]  (Golgi)

8112. KLMA_80276_M8_GNG_G4 Mature
   KLMA 80276 M8 GNG G4[Golgi] -> KLMA 80276 M8 GNG G4 mature[Golgi]  (Golgi)

8113. KLMA 80292 M9 ERAD2B
   KLMA_80292_M9_misf -> KLMA_80292_M9_misf_G1  (endoplasmic reticulum)

8114. KLMA 80292 M9 GPImisfoldII
   KLMA_80292_M9_misf_G3 -> KLMA_80292_M9_misf_G4  (endoplasmic reticulum)

8115. KLMA 80292 M9 sec Cue1p Ubc6p Ubc7p Hrd1p Hrd3p Der1p complex
   KLMA_80292_M9_misf_G4 -> KLMA_80292_M9_misf_G5  (endoplasmic reticulum)

8116. KLMA 80292 M9 ERADM2 sec Cue1p Ubc6p Ubc7p Doa10p complex
   KLMA_80292_M9_misf_G4 -> KLMA_80292_M9_misf_G5  (endoplasmic reticulum)

8117. KLMA_80292_degradation_misfolding_c
   KLMA 80292 misfolding -> KLMA 80292 subunit  (cytoplasm)

8118. r_KLMA_80292_subunit_degradation
   642 ATP + 642 H2O + KLMA 80292 subunit -> 642 H+ + 642 ADP + 642 phosphate + 29 L-glycine + 35 L-serine + 25 L-glutamate + 19 L-glutamine + 26 L-aspartate + 29 L-alanine + 12 L-asparagine + 21 L-arginine + 21 L-threonine + 7 L-cysteine + 14 L-tryptophan + 11 L-methionine + 52 L-leucine + 44 L-valine + 33 L-isoleucine + 35 L-lysine + 24 L-proline + 11 L-histidine + 24 L-phenylalanine + 23 L-tyrosine  (cytoplasm)

8119. KLMA 80292 M9 cycle accumulation
   KLMA_80292_M9_misf -> KLMA_80292_M9_misf2  (endoplasmic reticulum)

8120. KLMA 80292 M8 GLNG Golgi N linked glycosylation I sec Och1p complex
   GDP-alpha-D-mannose[Golgi] + KLMA 80292 M8[Golgi] -> GDP[Golgi] + KLMA 80292 M8 GNG G1[Golgi]  (Golgi)

8121. KLMA 80292 M8 GLNG Golgi N linked glycosylation II sec MPOLI complex
   GDP-alpha-D-mannose[Golgi] + KLMA 80292 M8 GNG G1[Golgi] -> GDP[Golgi] + KLMA 80292 M8 GNG G2[Golgi]  (Golgi)

8122. KLMA 80292 M8 GLNG Golgi N linked glycosylation III sec MPoLII complex
   7.8 GDP-alpha-D-mannose[Golgi] + KLMA 80292 M8 GNG G2[Golgi] -> 7.8 GDP[Golgi] + KLMA 80292 M8 GNG G3[Golgi]  (Golgi)

8123. KLMA 80292 M8 GLNG Golgi N linked glycosylation II sec Mnn1p Mnn2p Mnn5p complex
   GDP-alpha-D-mannose[Golgi] + KLMA 80292 M8 GNG G3[Golgi] -> GDP[Golgi] + KLMA 80292 M8 GNG G4[Golgi]  (Golgi)

8124. KLMA_80292_M8_GNG_G4 Mature
   KLMA 80292 M8 GNG G4[Golgi] -> KLMA 80292 M8 GNG G4 mature[Golgi]  (Golgi)

8125. KLMA_80292_M8_GNG_G4_mature_GLER3_final demand
   KLMA_80292_mature -> KLMA_80292_folding  (endoplasmic reticulum)

8126. KLMA_80296 folding into m
   KLMA 80296 peptide -> KLMA 80296 folding  (mitochondrion)

8127. KLMA_80296 Misfolding
   KLMA 80296 folding -> KLMA 80296 misfolding  (mitochondrion)

8128. KLMA_80296 Misfolding
   KLMA 80296 misfolding -> KLMA 80296 subunit  (mitochondrion)

8129. KLMA 80322 OG M1 ERAD2B
   KLMA_80322_OG_M1_misf -> KLMA_80322_OG_M1_misf_G1  (endoplasmic reticulum)

8130. KLMA_80322_OG_M1_ER no real function3
   KLMA_80322_OG_M1_misf_G1 -> KLMA_80322_OG_M1_misf_G2  (endoplasmic reticulum)

8131. KLMA_80322_OG_M1_ER no real function4
   KLMA_80322_OG_M1_misf_G2 -> KLMA_80322_OG_M1_misf_G3  (endoplasmic reticulum)

8132. KLMA 80322 OG M1 GPImisfoldII
   KLMA_80322_OG_M1_misf_G3 -> KLMA_80322_OG_M1_misf_G4  (endoplasmic reticulum)

8133. KLMA_80322_OG_M1_Survaliancecplx formation of misfoled protein_Yos9p_Hrd3p_Hrd1p_Usa1p_Der1p
   KLMA_80322_OG_M1_misf_G4 -> KLMA_80322_OG_M1_misf_G5  (endoplasmic reticulum)

8134. KLMA_80322_degradation_misfolding_c
   KLMA 80322 misfolding -> KLMA 80322 subunit  (cytoplasm)

8135. r_KLMA_80322_subunit_degradation
   53 ATP + 53 H2O + KLMA 80322 subunit -> 53 H+ + 53 ADP + 53 phosphate + 2 L-glycine + 2 L-serine + 5 L-alanine + 2 L-asparagine + 2 L-arginine + 2 L-tryptophan + 3 L-methionine + 4 L-leucine + 3 L-valine + 3 L-isoleucine + 3 L-lysine + 4 L-proline + L-histidine + 3 L-phenylalanine + 3 L-tyrosine  (cytoplasm)

8136. KLMA 80322 OG M1 cycle accumulation
   KLMA_80322_OG_M1_misf -> KLMA_80322_OG_M1_misf2  (endoplasmic reticulum)

8137. KLMA 80322 OG M1 GLOG Golgi O linked manosylation I sec Kre2p ktr1p ktr3p complex
   3 GDP-alpha-D-mannose[Golgi] + KLMA 80322 OG M1[Golgi] -> 3 GDP[Golgi] + KLMA 80322 OG M1 GOG G1[Golgi]  (Golgi)

8138. KLMA 80322 OG M1 GLOG Golgi O linked manosylation II sec Mnn1p complex
   2 GDP-alpha-D-mannose[Golgi] + KLMA 80322 OG M1 GOG G1[Golgi] -> 2 GDP[Golgi] + KLMA 80322 OG M1 GOG G2[Golgi]  (Golgi)

8139. KLMA_80322_OG_M1_GOG_G2 Mature
   KLMA 80322 OG M1 GOG G2[Golgi] -> KLMA 80322 OG M1 GOG G2 mature[Golgi]  (Golgi)

8140. KLMA_80336 folding into m
   KLMA 80336 peptide -> KLMA 80336 folding  (mitochondrion)

8141. KLMA_80336 Misfolding
   KLMA 80336 folding -> KLMA 80336 misfolding  (mitochondrion)

8142. KLMA_80336 Misfolding
   KLMA 80336 misfolding -> KLMA 80336 subunit  (mitochondrion)

8143. KLMA 80337 GPI G6 ERAD2B
   KLMA_80337_GPI_G6_misf -> KLMA_80337_GPI_G6_misf_G1  (endoplasmic reticulum)

8144. KLMA_80337_GPI_G6_ER no real function3
   KLMA_80337_GPI_G6_misf_G1 -> KLMA_80337_GPI_G6_misf_G2  (endoplasmic reticulum)

8145. KLMA_80337_GPI_G6_ER no real function4
   KLMA_80337_GPI_G6_misf_G2 -> KLMA_80337_GPI_G6_misf_G3  (endoplasmic reticulum)

8146. KLMA 80337 GPI G6 sec Cue1p Ubc6p Ubc7p Hrd1p Hrd3p Der1p complex
   KLMA_80337_GPI_G6_misf_G4 -> KLMA_80337_GPI_G6_misf_G5  (endoplasmic reticulum)

8147. KLMA 80337 GPI G6 ERADM2 sec Cue1p Ubc6p Ubc7p Doa10p complex
   KLMA_80337_GPI_G6_misf_G4 -> KLMA_80337_GPI_G6_misf_G5  (endoplasmic reticulum)

8148. KLMA 80337 GPI G6 ERAD sec Dsk2p Rad23p Uba1p complex
   KLMA 80337 GPI G6 misf G6 -> KLMA 80337 misfolding  (cytoplasm)

8149. KLMA_80337_degradation_misfolding_c
   KLMA 80337 misfolding -> KLMA 80337 subunit  (cytoplasm)

8150. r_KLMA_80337_subunit_degradation
   114 ATP + 114 H2O + KLMA 80337 subunit -> 114 H+ + 114 ADP + 114 phosphate + 7 L-glycine + 9 L-serine + 2 L-glutamate + 5 L-glutamine + 3 L-aspartate + 10 L-alanine + 3 L-asparagine + 4 L-arginine + 3 L-threonine + 2 L-methionine + 10 L-leucine + 10 L-valine + 3 L-isoleucine + 8 L-lysine + 3 L-proline + L-histidine + 5 L-phenylalanine + L-tyrosine  (cytoplasm)

8151. KLMA 80337 GPI G6 cycle accumulation
   KLMA_80337_GPI_G6_misf -> KLMA_80337_GPI_G6_misf2  (endoplasmic reticulum)

8152. KLMA_80337_GPI_G6 Mature
   KLMA 80337 GPI G6[Golgi] -> KLMA 80337 GPI G6 mature[Golgi]  (Golgi)

8153. KLMA_80375 folding into m
   KLMA 80375 peptide -> KLMA 80375 folding  (mitochondrion)

8154. KLMA_80375 Misfolding
   KLMA 80375 folding -> KLMA 80375 misfolding  (mitochondrion)

8155. KLMA_80375 Misfolding
   KLMA 80375 misfolding -> KLMA 80375 subunit  (mitochondrion)

8156. KLMA 80379 M9 ERAD2B
   KLMA_80379_M9_misf -> KLMA_80379_M9_misf_G1  (endoplasmic reticulum)

8157. KLMA 80379 M9 GPImisfoldII
   KLMA_80379_M9_misf_G3 -> KLMA_80379_M9_misf_G4  (endoplasmic reticulum)

8158. KLMA 80379 M9 sec Cue1p Ubc6p Ubc7p Hrd1p Hrd3p Der1p complex
   KLMA_80379_M9_misf_G4 -> KLMA_80379_M9_misf_G5  (endoplasmic reticulum)

8159. KLMA 80379 M9 ERADM2 sec Cue1p Ubc6p Ubc7p Doa10p complex
   KLMA_80379_M9_misf_G4 -> KLMA_80379_M9_misf_G5  (endoplasmic reticulum)

8160. KLMA_80379_degradation_misfolding_c
   KLMA 80379 misfolding -> KLMA 80379 subunit  (cytoplasm)

8161. r_KLMA_80379_subunit_degradation
   582 ATP + 582 H2O + KLMA 80379 subunit -> 582 H+ + 582 ADP + 582 phosphate + 13 L-glycine + 30 L-serine + 18 L-glutamate + 13 L-glutamine + 10 L-aspartate + 32 L-alanine + 18 L-asparagine + 16 L-arginine + 25 L-threonine + 8 L-cysteine + 13 L-tryptophan + 16 L-methionine + 56 L-leucine + 45 L-valine + 29 L-isoleucine + 20 L-lysine + 23 L-proline + 10 L-histidine + 28 L-phenylalanine + 26 L-tyrosine  (cytoplasm)

8162. KLMA 80379 M9 cycle accumulation
   KLMA_80379_M9_misf -> KLMA_80379_M9_misf2  (endoplasmic reticulum)

8163. KLMA 80379 M8 GLNG Golgi N linked glycosylation I sec Och1p complex
   GDP-alpha-D-mannose[Golgi] + KLMA 80379 M8[Golgi] -> GDP[Golgi] + KLMA 80379 M8 GNG G1[Golgi]  (Golgi)

8164. KLMA 80379 M8 GLNG Golgi N linked glycosylation II sec MPOLI complex
   GDP-alpha-D-mannose[Golgi] + KLMA 80379 M8 GNG G1[Golgi] -> GDP[Golgi] + KLMA 80379 M8 GNG G2[Golgi]  (Golgi)

8165. KLMA 80379 M8 GLNG Golgi N linked glycosylation III sec MPoLII complex
   7.8 GDP-alpha-D-mannose[Golgi] + KLMA 80379 M8 GNG G2[Golgi] -> 7.8 GDP[Golgi] + KLMA 80379 M8 GNG G3[Golgi]  (Golgi)

8166. KLMA 80379 M8 GLNG Golgi N linked glycosylation II sec Mnn1p Mnn2p Mnn5p complex
   GDP-alpha-D-mannose[Golgi] + KLMA 80379 M8 GNG G3[Golgi] -> GDP[Golgi] + KLMA 80379 M8 GNG G4[Golgi]  (Golgi)

8167. KLMA_80379_M8_GNG_G4 Mature
   KLMA 80379 M8 GNG G4[Golgi] -> KLMA 80379 M8 GNG G4 mature[Golgi]  (Golgi)

8168. KLMA_80389_ERAD2B
   KLMA_80389_misf -> KLMA_80389_misf_G1  (endoplasmic reticulum)

8169. KLMA_80389_ER no real function3
   KLMA_80389_misf_G1 -> KLMA_80389_misf_G2  (endoplasmic reticulum)

8170. KLMA_80389_ER no real function4
   KLMA_80389_misf_G2 -> KLMA_80389_misf_G3  (endoplasmic reticulum)

8171. KLMA 80389 GPImisfoldII
   KLMA_80389_misf_G3 -> KLMA_80389_misf_G4  (endoplasmic reticulum)

8172. KLMA_80389_Survaliancecplx formation of misfoled protein_Yos9p_Hrd3p_Hrd1p_Usa1p_Der1p
   KLMA_80389_misf_G4 -> KLMA_80389_misf_G5  (endoplasmic reticulum)

8173. KLMA 80389 ERAD sec Dsk2p Rad23p Uba1p complex
   KLMA 80389 misf G6 -> KLMA 80389 misfolding  (cytoplasm)

8174. KLMA_80389_degradation_misfolding_c
   KLMA 80389 misfolding -> KLMA 80389 subunit  (cytoplasm)

8175. r_KLMA_80389_subunit_degradation
   733 ATP + 733 H2O + KLMA 80389 subunit -> 733 H+ + 733 ADP + 733 phosphate + 43 L-glycine + 40 L-serine + 22 L-glutamate + 12 L-glutamine + 16 L-aspartate + 43 L-alanine + 30 L-asparagine + 14 L-arginine + 43 L-threonine + 15 L-cysteine + 8 L-tryptophan + 22 L-methionine + 55 L-leucine + 34 L-valine + 46 L-isoleucine + 30 L-lysine + 18 L-proline + 6 L-histidine + 49 L-phenylalanine + 19 L-tyrosine  (cytoplasm)

8176. KLMA_80389_cycle_accumulation
   KLMA_80389_misf -> KLMA_80389_misf2  (endoplasmic reticulum)

8177. KLMA_80389 Mature
   KLMA_80389[Golgi] -> KLMA 80389 mature[Golgi]  (Golgi)

8178. KLMA_80395 folding into m
   KLMA 80395 peptide -> KLMA 80395 folding  (mitochondrion)

8179. KLMA_80395 Misfolding
   KLMA 80395 folding -> KLMA 80395 misfolding  (mitochondrion)

8180. KLMA_80395 Misfolding
   KLMA 80395 misfolding -> KLMA 80395 subunit  (mitochondrion)

8181. KLMA_80408 folding into mm
   KLMA_80408_peptide -> KLMA_80408_folding  (mitochondrial membrane)

8182. KLMA_80408 Misfolding
   KLMA_80408_folding -> KLMA_80408_misfolding  (mitochondrial membrane)

8183. KLMA_80408 Misfolding
   KLMA_80408_misfolding -> KLMA_80408_subunit  (mitochondrial membrane)

8184. KLMA_80411_ERAD2B
   KLMA_80411_misf -> KLMA_80411_misf_G1  (endoplasmic reticulum)

8185. KLMA_80411_ER no real function3
   KLMA_80411_misf_G1 -> KLMA_80411_misf_G2  (endoplasmic reticulum)

8186. KLMA_80411_ER no real function4
   KLMA_80411_misf_G2 -> KLMA_80411_misf_G3  (endoplasmic reticulum)

8187. KLMA 80411 GPImisfoldII
   KLMA_80411_misf_G3 -> KLMA_80411_misf_G4  (endoplasmic reticulum)

8188. KLMA_80411_Survaliancecplx formation of misfoled protein_Yos9p_Hrd3p_Hrd1p_Usa1p_Der1p
   KLMA_80411_misf_G4 -> KLMA_80411_misf_G5  (endoplasmic reticulum)

8189. KLMA 80411 ERAD sec Dsk2p Rad23p Uba1p complex
   KLMA 80411 misf G6 -> KLMA 80411 misfolding  (cytoplasm)

8190. KLMA_80411_degradation_misfolding_c
   KLMA 80411 misfolding -> KLMA 80411 subunit  (cytoplasm)

8191. r_KLMA_80411_subunit_degradation
   743 ATP + 743 H2O + KLMA 80411 subunit -> 743 H+ + 743 ADP + 743 phosphate + 40 L-glycine + 55 L-serine + 24 L-glutamate + 28 L-glutamine + 24 L-aspartate + 31 L-alanine + 41 L-asparagine + 21 L-arginine + 38 L-threonine + 4 L-cysteine + 9 L-tryptophan + 23 L-methionine + 40 L-leucine + 40 L-valine + 29 L-isoleucine + 19 L-lysine + 34 L-proline + 14 L-histidine + 32 L-phenylalanine + 27 L-tyrosine  (cytoplasm)

8192. KLMA_80411_cycle_accumulation
   KLMA_80411_misf -> KLMA_80411_misf2  (endoplasmic reticulum)

8193. KLMA_80411 Mature
   KLMA_80411[Golgi] -> KLMA 80411 mature[Golgi]  (Golgi)

8194. KLMA 80415 M9 ERAD2B
   KLMA_80415_M9_misf -> KLMA_80415_M9_misf_G1  (endoplasmic reticulum)

8195. KLMA 80415 M9 GPImisfoldII
   KLMA_80415_M9_misf_G3 -> KLMA_80415_M9_misf_G4  (endoplasmic reticulum)

8196. KLMA_80415_M9_Survaliancecplx formation of misfoled protein_Yos9p_Hrd3p_Hrd1p_Usa1p_Der1p
   KLMA_80415_M9_misf_G4 -> KLMA_80415_M9_misf_G5  (endoplasmic reticulum)

8197. KLMA_80415_degradation_misfolding_c
   KLMA 80415 misfolding -> KLMA 80415 subunit  (cytoplasm)

8198. r_KLMA_80415_subunit_degradation
   1705 ATP + 1705 H2O + KLMA 80415 subunit -> 1705 H+ + 1705 ADP + 1705 phosphate + 64 L-glycine + 125 L-serine + 76 L-glutamate + 44 L-glutamine + 64 L-aspartate + 94 L-alanine + 64 L-asparagine + 62 L-arginine + 77 L-threonine + 20 L-cysteine + 18 L-tryptophan + 30 L-methionine + 156 L-leucine + 77 L-valine + 110 L-isoleucine + 76 L-lysine + 36 L-proline + 15 L-histidine + 67 L-phenylalanine + 38 L-tyrosine  (cytoplasm)

8199. KLMA 80415 M9 cycle accumulation
   KLMA_80415_M9_misf -> KLMA_80415_M9_misf2  (endoplasmic reticulum)

8200. KLMA 80415 M8 GLNG Golgi N linked glycosylation I sec Och1p complex
   8 GDP-alpha-D-mannose[Golgi] + KLMA 80415 M8[Golgi] -> 8 GDP[Golgi] + KLMA 80415 M8 GNG G1[Golgi]  (Golgi)

8201. KLMA 80415 M8 GLNG Golgi N linked glycosylation II sec MPOLI complex
   8 GDP-alpha-D-mannose[Golgi] + KLMA 80415 M8 GNG G1[Golgi] -> 8 GDP[Golgi] + KLMA 80415 M8 GNG G2[Golgi]  (Golgi)

8202. KLMA 80415 M8 GLNG Golgi N linked glycosylation III sec MPoLII complex
   62.4 GDP-alpha-D-mannose[Golgi] + KLMA 80415 M8 GNG G2[Golgi] -> 62.4 GDP[Golgi] + KLMA 80415 M8 GNG G3[Golgi]  (Golgi)

8203. KLMA 80415 M8 GLNG Golgi N linked glycosylation II sec Mnn1p Mnn2p Mnn5p complex
   8 GDP-alpha-D-mannose[Golgi] + KLMA 80415 M8 GNG G3[Golgi] -> 8 GDP[Golgi] + KLMA 80415 M8 GNG G4[Golgi]  (Golgi)

8204. KLMA_80415_M8_GNG_G4 Mature
   KLMA 80415 M8 GNG G4[Golgi] -> KLMA 80415 M8 GNG G4 mature[Golgi]  (Golgi)

8205. KLMA_80416_ERAD2B
   KLMA_80416_misf -> KLMA_80416_misf_G1  (endoplasmic reticulum)

8206. KLMA_80416_ER no real function3
   KLMA_80416_misf_G1 -> KLMA_80416_misf_G2  (endoplasmic reticulum)

8207. KLMA_80416_ER no real function4
   KLMA_80416_misf_G2 -> KLMA_80416_misf_G3  (endoplasmic reticulum)

8208. KLMA 80416 GPImisfoldII
   KLMA_80416_misf_G3 -> KLMA_80416_misf_G4  (endoplasmic reticulum)

8209. KLMA_80416_Survaliancecplx formation of misfoled protein_Yos9p_Hrd3p_Hrd1p_Usa1p_Der1p
   KLMA_80416_misf_G4 -> KLMA_80416_misf_G5  (endoplasmic reticulum)

8210. KLMA 80416 ERAD sec Dsk2p Rad23p Uba1p complex
   KLMA 80416 misf G6 -> KLMA 80416 misfolding  (cytoplasm)

8211. KLMA_80416_degradation_misfolding_c
   KLMA 80416 misfolding -> KLMA 80416 subunit  (cytoplasm)

8212. r_KLMA_80416_subunit_degradation
   695 ATP + 695 H2O + KLMA 80416 subunit -> 695 H+ + 695 ADP + 695 phosphate + 43 L-glycine + 45 L-serine + 24 L-glutamate + 10 L-glutamine + 7 L-aspartate + 31 L-alanine + 26 L-asparagine + 10 L-arginine + 30 L-threonine + 10 L-cysteine + 7 L-tryptophan + 10 L-methionine + 64 L-leucine + 44 L-valine + 60 L-isoleucine + 21 L-lysine + 21 L-proline + 7 L-histidine + 44 L-phenylalanine + 22 L-tyrosine  (cytoplasm)

8213. KLMA_80416_cycle_accumulation
   KLMA_80416_misf -> KLMA_80416_misf2  (endoplasmic reticulum)

8214. KLMA_80416 Mature
   KLMA_80416[Golgi] -> KLMA 80416 mature[Golgi]  (Golgi)

8215. KLMA_80427_ERAD2B
   KLMA_80427_misf -> KLMA_80427_misf_G1  (endoplasmic reticulum)

8216. KLMA_80427_ER no real function3
   KLMA_80427_misf_G1 -> KLMA_80427_misf_G2  (endoplasmic reticulum)

8217. KLMA_80427_ER no real function4
   KLMA_80427_misf_G2 -> KLMA_80427_misf_G3  (endoplasmic reticulum)

8218. KLMA 80427 GPImisfoldII
   KLMA_80427_misf_G3 -> KLMA_80427_misf_G4  (endoplasmic reticulum)

8219. KLMA_80427_Survaliancecplx formation of misfoled protein_Yos9p_Hrd3p_Hrd1p_Usa1p_Der1p
   KLMA_80427_misf_G4 -> KLMA_80427_misf_G5  (endoplasmic reticulum)

8220. KLMA 80427 ERAD sec Dsk2p Rad23p Uba1p complex
   KLMA 80427 misf G6 -> KLMA 80427 misfolding  (cytoplasm)

8221. KLMA_80427_degradation_misfolding_c
   KLMA 80427 misfolding -> KLMA 80427 subunit  (cytoplasm)

8222. r_KLMA_80427_subunit_degradation
   674 ATP + 674 H2O + KLMA 80427 subunit -> 674 H+ + 674 ADP + 674 phosphate + 50 L-glycine + 43 L-serine + 19 L-glutamate + 7 L-glutamine + 14 L-aspartate + 49 L-alanine + 25 L-asparagine + 16 L-arginine + 30 L-threonine + 13 L-cysteine + 15 L-tryptophan + 19 L-methionine + 46 L-leucine + 39 L-valine + 33 L-isoleucine + 16 L-lysine + 17 L-proline + 8 L-histidine + 37 L-phenylalanine + 24 L-tyrosine  (cytoplasm)

8223. KLMA_80427_cycle_accumulation
   KLMA_80427_misf -> KLMA_80427_misf2  (endoplasmic reticulum)

8224. KLMA_80427 Mature
   KLMA_80427[Golgi] -> KLMA 80427 mature[Golgi]  (Golgi)

8225. KLMA 90002 OG M1 ERAD2B
   KLMA_90002_OG_M1_misf -> KLMA_90002_OG_M1_misf_G1  (endoplasmic reticulum)

8226. KLMA_90002_OG_M1_ER no real function3
   KLMA_90002_OG_M1_misf_G1 -> KLMA_90002_OG_M1_misf_G2  (endoplasmic reticulum)

8227. KLMA_90002_OG_M1_ER no real function4
   KLMA_90002_OG_M1_misf_G2 -> KLMA_90002_OG_M1_misf_G3  (endoplasmic reticulum)

8228. KLMA 90002 OG M1 GPImisfoldII
   KLMA_90002_OG_M1_misf_G3 -> KLMA_90002_OG_M1_misf_G4  (endoplasmic reticulum)

8229. KLMA_90002_OG_M1_Survaliancecplx formation of misfoled protein_Yos9p_Hrd3p_Hrd1p_Usa1p_Der1p
   KLMA_90002_OG_M1_misf_G4 -> KLMA_90002_OG_M1_misf_G5  (endoplasmic reticulum)

8230. KLMA_90002_degradation_misfolding_c
   KLMA 90002 misfolding -> KLMA 90002 subunit  (cytoplasm)

8231. r_KLMA_90002_subunit_degradation
   293 ATP + 293 H2O + KLMA 90002 subunit -> 293 H+ + 293 ADP + 293 phosphate + 11 L-glycine + 15 L-serine + 15 L-glutamate + 10 L-glutamine + 13 L-aspartate + 14 L-alanine + 7 L-asparagine + 5 L-arginine + 11 L-threonine + 3 L-cysteine + 5 L-tryptophan + 4 L-methionine + 24 L-leucine + 19 L-valine + 26 L-isoleucine + 7 L-lysine + 11 L-proline + 5 L-histidine + 12 L-phenylalanine + 10 L-tyrosine  (cytoplasm)

8232. KLMA 90002 OG M1 cycle accumulation
   KLMA_90002_OG_M1_misf -> KLMA_90002_OG_M1_misf2  (endoplasmic reticulum)

8233. KLMA 90002 OG M1 GLOG Golgi O linked manosylation I sec Kre2p ktr1p ktr3p complex
   3 GDP-alpha-D-mannose[Golgi] + KLMA 90002 OG M1[Golgi] -> 3 GDP[Golgi] + KLMA 90002 OG M1 GOG G1[Golgi]  (Golgi)

8234. KLMA 90002 OG M1 GLOG Golgi O linked manosylation II sec Mnn1p complex
   2 GDP-alpha-D-mannose[Golgi] + KLMA 90002 OG M1 GOG G1[Golgi] -> 2 GDP[Golgi] + KLMA 90002 OG M1 GOG G2[Golgi]  (Golgi)

8235. KLMA_90002_OG_M1_GOG_G2 Mature
   KLMA 90002 OG M1 GOG G2[Golgi] -> KLMA 90002 OG M1 GOG G2 mature[Golgi]  (Golgi)

8236. KLMA 90003 OG M1 M9 ERAD2B
   KLMA_90003_OG_M1_M9_misf -> KLMA_90003_OG_M1_M9_misf_G1  (endoplasmic reticulum)

8237. KLMA 90003 OG M1 M9 GPImisfoldII
   KLMA_90003_OG_M1_M9_misf_G3 -> KLMA_90003_OG_M1_M9_misf_G4  (endoplasmic reticulum)

8238. KLMA_90003_OG_M1_M9_Survaliancecplx formation of misfoled protein_Yos9p_Hrd3p_Hrd1p_Usa1p_Der1p
   KLMA_90003_OG_M1_M9_misf_G4 -> KLMA_90003_OG_M1_M9_misf_G5  (endoplasmic reticulum)

8239. KLMA_90003_degradation_misfolding_c
   KLMA 90003 misfolding -> KLMA 90003 subunit  (cytoplasm)

8240. r_KLMA_90003_subunit_degradation
   471 ATP + 471 H2O + KLMA 90003 subunit -> 471 H+ + 471 ADP + 471 phosphate + 30 L-glycine + 23 L-serine + 6 L-glutamate + 7 L-glutamine + 7 L-aspartate + 21 L-alanine + 16 L-asparagine + 10 L-arginine + 16 L-threonine + 5 L-cysteine + 8 L-tryptophan + 11 L-methionine + 42 L-leucine + 34 L-valine + 37 L-isoleucine + 6 L-lysine + 18 L-proline + 13 L-histidine + 37 L-phenylalanine + 17 L-tyrosine  (cytoplasm)

8241. KLMA 90003 OG M1 M9 cycle accumulation
   KLMA_90003_OG_M1_M9_misf -> KLMA_90003_OG_M1_M9_misf2  (endoplasmic reticulum)

8242. KLMA 90003 OG M1 M8 GLNG Golgi N linked glycosylation I sec Och1p complex
   GDP-alpha-D-mannose[Golgi] + KLMA 90003 OG M1 M8[Golgi] -> GDP[Golgi] + KLMA 90003 OG M1 M8 GNG G1[Golgi]  (Golgi)

8243. KLMA 90003 OG M1 M8 GLNG Golgi N linked glycosylation II sec MPOLI complex
   GDP-alpha-D-mannose[Golgi] + KLMA 90003 OG M1 M8 GNG G1[Golgi] -> GDP[Golgi] + KLMA 90003 OG M1 M8 GNG G2[Golgi]  (Golgi)

8244. KLMA 90003 OG M1 M8 GLNG Golgi N linked glycosylation III sec MPoLII complex
   7.8 GDP-alpha-D-mannose[Golgi] + KLMA 90003 OG M1 M8 GNG G2[Golgi] -> 7.8 GDP[Golgi] + KLMA 90003 OG M1 M8 GNG G3[Golgi]  (Golgi)

8245. KLMA 90003 OG M1 M8 GLNG Golgi N linked glycosylation II sec Mnn1p Mnn2p Mnn5p complex
   GDP-alpha-D-mannose[Golgi] + KLMA 90003 OG M1 M8 GNG G3[Golgi] -> GDP[Golgi] + KLMA 90003 OG M1 M8 GNG G4[Golgi]  (Golgi)

8246. KLMA 90003 OG M1 M8 GNG G4 GLOG Golgi O linked manosylation I sec Kre2p ktr1p ktr3p complex
   3 GDP-alpha-D-mannose[Golgi] + KLMA 90003 OG M1 M8 GNG G4[Golgi] -> 3 GDP[Golgi] + KLMA 90003 OG M1 M8 GNG G4 GOG G1[Golgi]  (Golgi)

8247. KLMA 90003 OG M1 M8 GNG G4 GLOG Golgi O linked manosylation II sec Mnn1p complex
   2 GDP-alpha-D-mannose[Golgi] + KLMA 90003 OG M1 M8 GNG G4 GOG G1[Golgi] -> 2 GDP[Golgi] + KLMA 90003 OG M1 M8 GNG G4 GOG G2[Golgi]  (Golgi)

8248. KLMA_90003_OG_M1_M8_GNG_G4_GOG_G2 Mature
   KLMA 90003 OG M1 M8 GNG G4 GOG G2[Golgi] -> KLMA 90003 OG M1 M8 GNG G4 GOG G2 mature[Golgi]  (Golgi)

8249. KLMA_90009_ERAD2B
   KLMA_90009_misf -> KLMA_90009_misf_G1  (endoplasmic reticulum)

8250. KLMA_90009_ER no real function3
   KLMA_90009_misf_G1 -> KLMA_90009_misf_G2  (endoplasmic reticulum)

8251. KLMA_90009_ER no real function4
   KLMA_90009_misf_G2 -> KLMA_90009_misf_G3  (endoplasmic reticulum)

8252. KLMA 90009 GPImisfoldII
   KLMA_90009_misf_G3 -> KLMA_90009_misf_G4  (endoplasmic reticulum)

8253. KLMA_90009_Survaliancecplx formation of misfoled protein_Yos9p_Hrd3p_Hrd1p_Usa1p_Der1p
   KLMA_90009_misf_G4 -> KLMA_90009_misf_G5  (endoplasmic reticulum)

8254. KLMA 90009 ERAD sec Dsk2p Rad23p Uba1p complex
   KLMA 90009 misf G6 -> KLMA 90009 misfolding  (cytoplasm)

8255. KLMA_90009_degradation_misfolding_c
   KLMA 90009 misfolding -> KLMA 90009 subunit  (cytoplasm)

8256. r_KLMA_90009_subunit_degradation
   35 ATP + 35 H2O + KLMA 90009 subunit -> 35 H+ + 35 ADP + 35 phosphate + 2 L-serine + 2 L-glutamine + L-alanine + 2 L-arginine + L-methionine + 8 L-leucine + 2 L-valine + 3 L-isoleucine + L-lysine + L-proline + 3 L-phenylalanine + 2 L-tyrosine  (cytoplasm)

8257. KLMA_90009_cycle_accumulation
   KLMA_90009_misf -> KLMA_90009_misf2  (endoplasmic reticulum)

8258. KLMA_90009 Mature
   KLMA_90009[Golgi] -> KLMA 90009 mature[Golgi]  (Golgi)

8259. KLMA 90010 OG M1 M9 ERAD2B
   KLMA_90010_OG_M1_M9_misf -> KLMA_90010_OG_M1_M9_misf_G1  (endoplasmic reticulum)

8260. KLMA 90010 OG M1 M9 GPImisfoldII
   KLMA_90010_OG_M1_M9_misf_G3 -> KLMA_90010_OG_M1_M9_misf_G4  (endoplasmic reticulum)

8261. KLMA_90010_OG_M1_M9_Survaliancecplx formation of misfoled protein_Yos9p_Hrd3p_Hrd1p_Usa1p_Der1p
   KLMA_90010_OG_M1_M9_misf_G4 -> KLMA_90010_OG_M1_M9_misf_G5  (endoplasmic reticulum)

8262. KLMA_90010_degradation_misfolding_c
   KLMA 90010 misfolding -> KLMA 90010 subunit  (cytoplasm)

8263. r_KLMA_90010_subunit_degradation
   305 ATP + 305 H2O + KLMA 90010 subunit -> 305 H+ + 305 ADP + 305 phosphate + 18 L-glycine + 24 L-serine + 3 L-glutamate + 3 L-glutamine + 3 L-aspartate + 11 L-alanine + 9 L-asparagine + 2 L-arginine + 15 L-threonine + 5 L-tryptophan + 4 L-methionine + 42 L-leucine + 19 L-valine + 28 L-isoleucine + 6 L-lysine + 8 L-proline + 4 L-histidine + 23 L-phenylalanine + 9 L-tyrosine  (cytoplasm)

8264. KLMA 90010 OG M1 M9 cycle accumulation
   KLMA_90010_OG_M1_M9_misf -> KLMA_90010_OG_M1_M9_misf2  (endoplasmic reticulum)

8265. KLMA 90010 OG M1 M8 GLNG Golgi N linked glycosylation I sec Och1p complex
   GDP-alpha-D-mannose[Golgi] + KLMA 90010 OG M1 M8[Golgi] -> GDP[Golgi] + KLMA 90010 OG M1 M8 GNG G1[Golgi]  (Golgi)

8266. KLMA 90010 OG M1 M8 GLNG Golgi N linked glycosylation II sec MPOLI complex
   GDP-alpha-D-mannose[Golgi] + KLMA 90010 OG M1 M8 GNG G1[Golgi] -> GDP[Golgi] + KLMA 90010 OG M1 M8 GNG G2[Golgi]  (Golgi)

8267. KLMA 90010 OG M1 M8 GLNG Golgi N linked glycosylation III sec MPoLII complex
   7.8 GDP-alpha-D-mannose[Golgi] + KLMA 90010 OG M1 M8 GNG G2[Golgi] -> 7.8 GDP[Golgi] + KLMA 90010 OG M1 M8 GNG G3[Golgi]  (Golgi)

8268. KLMA 90010 OG M1 M8 GLNG Golgi N linked glycosylation II sec Mnn1p Mnn2p Mnn5p complex
   GDP-alpha-D-mannose[Golgi] + KLMA 90010 OG M1 M8 GNG G3[Golgi] -> GDP[Golgi] + KLMA 90010 OG M1 M8 GNG G4[Golgi]  (Golgi)

8269. KLMA 90010 OG M1 M8 GNG G4 GLOG Golgi O linked manosylation I sec Kre2p ktr1p ktr3p complex
   3 GDP-alpha-D-mannose[Golgi] + KLMA 90010 OG M1 M8 GNG G4[Golgi] -> 3 GDP[Golgi] + KLMA 90010 OG M1 M8 GNG G4 GOG G1[Golgi]  (Golgi)

8270. KLMA 90010 OG M1 M8 GNG G4 GLOG Golgi O linked manosylation II sec Mnn1p complex
   2 GDP-alpha-D-mannose[Golgi] + KLMA 90010 OG M1 M8 GNG G4 GOG G1[Golgi] -> 2 GDP[Golgi] + KLMA 90010 OG M1 M8 GNG G4 GOG G2[Golgi]  (Golgi)

8271. KLMA_90010_OG_M1_M8_GNG_G4_GOG_G2 Mature
   KLMA 90010 OG M1 M8 GNG G4 GOG G2[Golgi] -> KLMA 90010 OG M1 M8 GNG G4 GOG G2 mature[Golgi]  (Golgi)

8272. KLMA 90011 OG M1 M9 ERAD2B
   KLMA_90011_OG_M1_M9_misf -> KLMA_90011_OG_M1_M9_misf_G1  (endoplasmic reticulum)

8273. KLMA 90011 OG M1 M9 GPImisfoldII
   KLMA_90011_OG_M1_M9_misf_G3 -> KLMA_90011_OG_M1_M9_misf_G4  (endoplasmic reticulum)

8274. KLMA_90011_OG_M1_M9_Survaliancecplx formation of misfoled protein_Yos9p_Hrd3p_Hrd1p_Usa1p_Der1p
   KLMA_90011_OG_M1_M9_misf_G4 -> KLMA_90011_OG_M1_M9_misf_G5  (endoplasmic reticulum)

8275. KLMA_90011_degradation_misfolding_c
   KLMA 90011 misfolding -> KLMA 90011 subunit  (cytoplasm)

8276. r_KLMA_90011_subunit_degradation
   322 ATP + 322 H2O + KLMA 90011 subunit -> 322 H+ + 322 ADP + 322 phosphate + 20 L-glycine + 14 L-serine + 5 L-glutamate + 3 L-glutamine + 5 L-aspartate + 19 L-alanine + 6 L-asparagine + 5 L-arginine + 22 L-threonine + L-cysteine + 9 L-tryptophan + 9 L-methionine + 33 L-leucine + 21 L-valine + 25 L-isoleucine + 2 L-lysine + 6 L-proline + 12 L-histidine + 15 L-phenylalanine + 17 L-tyrosine  (cytoplasm)

8277. KLMA 90011 OG M1 M9 cycle accumulation
   KLMA_90011_OG_M1_M9_misf -> KLMA_90011_OG_M1_M9_misf2  (endoplasmic reticulum)

8278. KLMA 90011 OG M1 M8 GLNG Golgi N linked glycosylation I sec Och1p complex
   GDP-alpha-D-mannose[Golgi] + KLMA 90011 OG M1 M8[Golgi] -> GDP[Golgi] + KLMA 90011 OG M1 M8 GNG G1[Golgi]  (Golgi)

8279. KLMA 90011 OG M1 M8 GLNG Golgi N linked glycosylation II sec MPOLI complex
   GDP-alpha-D-mannose[Golgi] + KLMA 90011 OG M1 M8 GNG G1[Golgi] -> GDP[Golgi] + KLMA 90011 OG M1 M8 GNG G2[Golgi]  (Golgi)

8280. KLMA 90011 OG M1 M8 GLNG Golgi N linked glycosylation III sec MPoLII complex
   7.8 GDP-alpha-D-mannose[Golgi] + KLMA 90011 OG M1 M8 GNG G2[Golgi] -> 7.8 GDP[Golgi] + KLMA 90011 OG M1 M8 GNG G3[Golgi]  (Golgi)

8281. KLMA 90011 OG M1 M8 GLNG Golgi N linked glycosylation II sec Mnn1p Mnn2p Mnn5p complex
   GDP-alpha-D-mannose[Golgi] + KLMA 90011 OG M1 M8 GNG G3[Golgi] -> GDP[Golgi] + KLMA 90011 OG M1 M8 GNG G4[Golgi]  (Golgi)

8282. KLMA 90011 OG M1 M8 GNG G4 GLOG Golgi O linked manosylation I sec Kre2p ktr1p ktr3p complex
   3 GDP-alpha-D-mannose[Golgi] + KLMA 90011 OG M1 M8 GNG G4[Golgi] -> 3 GDP[Golgi] + KLMA 90011 OG M1 M8 GNG G4 GOG G1[Golgi]  (Golgi)

8283. KLMA 90011 OG M1 M8 GNG G4 GLOG Golgi O linked manosylation II sec Mnn1p complex
   2 GDP-alpha-D-mannose[Golgi] + KLMA 90011 OG M1 M8 GNG G4 GOG G1[Golgi] -> 2 GDP[Golgi] + KLMA 90011 OG M1 M8 GNG G4 GOG G2[Golgi]  (Golgi)

8284. KLMA_90011_OG_M1_M8_GNG_G4_GOG_G2 Mature
   KLMA 90011 OG M1 M8 GNG G4 GOG G2[Golgi] -> KLMA 90011 OG M1 M8 GNG G4 GOG G2 mature[Golgi]  (Golgi)

8285. KLMA 90012 OG M1 ERAD2B
   KLMA_90012_OG_M1_misf -> KLMA_90012_OG_M1_misf_G1  (endoplasmic reticulum)

8286. KLMA_90012_OG_M1_ER no real function3
   KLMA_90012_OG_M1_misf_G1 -> KLMA_90012_OG_M1_misf_G2  (endoplasmic reticulum)

8287. KLMA_90012_OG_M1_ER no real function4
   KLMA_90012_OG_M1_misf_G2 -> KLMA_90012_OG_M1_misf_G3  (endoplasmic reticulum)